One subsystem of Chlamydomonas_reinhardtii_SEED_model (Fxe/biomodels), a genome-scale metabolic model of Chlamydomonas reinhardtii: 3 reactions and 10 genes.
The model file names no subsystems; reactions are grouped by the subsystem or pathway that their identifiers have in BiGG, VMH, KEGG or MetaCyc, so a group may be only a fragment of its pathway.

1. RXN-9673, EC 6.2.1.3
   ATP + CoA + Linoleate -> PPi + AMP + Linoleoyl-CoA  (stroma_0)
   Genes: Cre12.g500715.t1.2 or Cre13.g566650.t1.2 or Cre03.g182050.t1.2_CDS or Cre13.g566650.t1.2_CDS or Cre12.g507400.t1.2_CDS or Cre03.g182050.t1.2 or Cre12.g507400.t1.2 or Cre13.g566650.t2.1 or Cre12.g500715.t1.2_CDS or Cre13.g566650.t2.1_CDS

2. RXN-9673, EC 6.2.1.3
   ATP + CoA + Linoleate -> PPi + AMP + Linoleoyl-CoA  (endoplasmic_Reticulum_0)
   Genes: Cre03.g182050.t1.2 or Cre12.g507400.t1.2 or Cre12.g500715.t1.2_CDS or Cre13.g566650.t2.1 or Cre13.g566650.t2.1_CDS or Cre12.g500715.t1.2 or Cre13.g566650.t1.2 or Cre03.g182050.t1.2_CDS or Cre13.g566650.t1.2_CDS or Cre12.g507400.t1.2_CDS

3. RXN-9673, EC 6.2.1.3
   ATP + CoA + Linoleate -> PPi + AMP + Linoleoyl-CoA  (peroxisome_0)
   Genes: Cre13.g566650.t2.1 or Cre12.g500715.t1.2_CDS or Cre13.g566650.t2.1_CDS or Cre03.g182050.t1.2 or Cre12.g507400.t1.2 or Cre13.g566650.t1.2_CDS or Cre03.g182050.t1.2_CDS or Cre12.g507400.t1.2_CDS or Cre13.g566650.t1.2 or Cre12.g500715.t1.2

Genes: Cre12.g500715.t1.2, Cre13.g566650.t1.2, Cre03.g182050.t1.2_CDS, Cre13.g566650.t1.2_CDS, Cre12.g507400.t1.2_CDS, Cre03.g182050.t1.2, Cre12.g507400.t1.2, Cre13.g566650.t2.1, Cre12.g500715.t1.2_CDS, Cre13.g566650.t2.1_CDS

Subsystem: gamma-linolenate biosynthesis II (animals)